AGORA2 Enterococcus faecium C309: Drug metabolism
Organism: Enterococcus faecium C309
4 reactions and 2 genes.

reaction | equation | compartment | EC | gene rule | PMID
Chloramphenicol Microbiota nitroreduction | Chloramphenicol + H+ + NADPH <-> H2O + NADP+ + Nitrosochloramphenicol | cytosol | - | 1176489.3.2569.peg | -
Clonazepam Microbiota nitroreduction | Clonazepam + 3 H+ + 3 NADPH <-> 7-Aminoclonazepam + 2 H2O + 3 NADP+ | cytosol | - | 1176489.3.2569.peg | -
Cytidine Deaminase (Gemcitabine) | Gemcitabine + H2O + H+ -> 2,2-Difluorodeoxyuridine + Ammonium | cytosol | - | 1176489.3.2306.peg | -
Nitrazepam Microbiota nitroreduction | 3 H+ + 3 NADPH + Nitrazepam, Benzalin, Neozepam <-> 7-Amino Nitrozepam + 2 H2O + 3 NADP+ | cytosol | - | 1176489.3.2569.peg | -